L-methionine biosynthesis I in an organism or community that the file does not name
Subsystem of GCA_029023785.1 (dienerlab/2026_strain_course), a genome-scale metabolic model of an organism or community that the file does not name. It holds 18 reactions and 3 genes.

1. L-Cystine L-Cysteine-lyase (deaminating), EC 4.4.1.1
   H2O + L-Cystine <-> Pyruvate + NH3 + Thiocysteine  (cytosol)
   Genes: CP118955_1_1339 or CP118955_1_1897 or CP118955_1_406

2. O-Acetylhomoserine succinate-lyase (adding cysteine), EC 2.5.1.48
   Selenocysteine + O-Acetylhomoserine <-> H+ + Acetate + Selenocystathionine  (cytosol)
   Genes: CP118955_1_406

3. O-Acetyl-L-homoserine succinate-lyase (adding cysteine), EC 2.5.1.48
   O-Acetyl-L-homoserine + L-Cysteine <-> H+ + Acetate + Cystathionine  (cytosol)
   Genes: CP118955_1_406

4. Cystathionine L-homocysteine-lyase (deaminating), EC 4.4.1.13
   H2O + Cystathionine -> Pyruvate + NH3 + Homocysteine  (cytosol)
   Genes: CP118955_1_1897 or CP118955_1_406

5. 5-Methyltetrahydropteroyltri-L-glutamate:L-homocysteine S-methyltransferase, EC 2.1.1.14
   Homocysteine + 5-Methyltetrahydropteroyltri-L-glutamate -> L-Methionine + Tetrahydropteroyltri-L-glutamate  (cytosol)

6. 5-methyltetrahydropteroyltri-L-glutamate:L-selenohomocysteine Se-methyltransferase, EC 2.1.1.14
   5-Methyltetrahydropteroyltri-L-glutamate + Selenohomocysteine <-> Tetrahydropteroyltri-L-glutamate + Selenomethionine  (cytosol)

7. O4-succinyl-L-homoserine:hydrogen sulfide S-(3-amino-3-carboxypropyl)transferase, EC 2.5.1.48
   H2S + O-Succinyl-L-homoserine <-> Homocysteine + Succinate  (cytosol)
   Genes: CP118955_1_406

8. O-Succinyl-L-homoserine succinate-lyase (adding cysteine), EC 2.5.1.48
   H+ + Cystathionine + Succinate <-> L-Cysteine + O-Succinyl-L-homoserine  (cytosol)
   Genes: CP118955_1_406

9. L-Cysteine hydrogen-sulfide-lyase (deaminating; pyruvate-forming), EC 4.4.1.1
   H2O + L-Cysteine -> H+ + Pyruvate + NH3 + H2S  (cytosol)
   Genes: CP118955_1_1339 or CP118955_1_1897 or CP118955_1_406

10. O-Succinyl-L-homoserine succinate-lyase (adding cysteine), EC 2.5.1.48
   L-Cysteine + O-Succinyl-L-homoserine <-> H+ + Succinate + (2R)-2-azaniumyl-4-{[(2R)-2-azaniumyl-2-carboxylatoethyl]sulfanyl}butanoate  (cytosol)
   Genes: CP118955_1_406

11. O4-succinyl-L-homoserine:L-selenocysteine Se-(3-amino-3-carboxypropyl)transferase, EC 2.5.1.48
   Selenocysteine + O-Succinylhomoserine <-> H+ + Succinate + Selenocystathionine  (cytosol)
   Genes: CP118955_1_406

12. Selenocystathionine L-homocysteine-lyase (deaminating), EC 4.4.1.13
   H2O + Selenocystathionine -> Pyruvate + NH3 + Selenohomocysteine  (cytosol)
   Genes: CP118955_1_1897 or CP118955_1_406

13. O-phosphorylhomoserine:selenocysteine Se-(3-amino-3-carboxypropyl)transferase, EC 2.5.1.48
   Selenocysteine + O-Phosphorylhomoserine <-> Phosphate + H+ + Selenocystathionine  (cytosol)
   Genes: CP118955_1_406

14. L-cystathionine L-homocysteine-lyase (deaminating; pyruvate-forming), EC 4.4.1.13
   H2O + (2R)-2-azaniumyl-4-{[(2R)-2-azaniumyl-2-carboxylatoethyl]sulfanyl}butanoate -> Pyruvate + NH3 + Homocysteine  (cytosol)
   Genes: CP118955_1_1897 or CP118955_1_406

15. O-succinylhomoserine lyase (methanethiol), EC 2.5.1.48
   MTTL + O-Succinyl-L-homoserine -> H+ + L-Methionine + Succinate  (cytosol)
   Genes: CP118955_1_406

16. S-Alkyl-L-cysteine alkylthiol-lyase (deaminating), EC 4.4.1.13
   H2O + H+ + S-Alkyl-L-cysteine -> Pyruvate + NH3 + Alkyl thiol  (cytosol)
   Genes: CP118955_1_1897 or CP118955_1_406

17. RS-CH2-CH(NH3+)COO- thiol-lyase (deaminating), EC 4.4.1.13
   H2O + H+ + S-Aryl-L-cysteine -> Pyruvate + NH3 + RSH  (cytosol)
   Genes: CP118955_1_1897 or CP118955_1_406

18. O-phosphorylhomoserine:selenocysteine Se-(3-amino-3-carboxypropyl)transferase, EC 2.5.1.48
   Selenocysteine + O-Phospho-L-homoserine -> Phosphate + Selenocystathionine  (cytosol)
   Genes: CP118955_1_406

Genes: CP118955_1_1339, CP118955_1_1897, CP118955_1_406